Reduced_model_CF_WT_P6_Bio142 (LewisLabUCSD/iCHO3K): PENTOSE PHOSPHATE PATHWAY
Organism: an organism or community that the file does not name
28 reactions and 29 genes.

1. 5-dehydro-D-gluconate reductase, EC 1.1.1, 1.1.1.69
   NADP+ + d-gluconate <=> H+ + NADPH + 5-dehydro-d-gluconate  (cytosol)

2. GapFill-R01738
   NAD+ + d-gluconate <=> H+ + NADH + 5-dehydro-d-gluconate  (cytosol)
   Genes: Akr1b1 or Akr1b8

3. Gluconokinase
   atp c10h12n5o13p3 [cytosol] + d-gluconate [cytosol] <=> H+ [cytosol] + adp c10h12n5o10p2 [cytosol] + 6-phospho-d-gluconate [endoplasmic reticulum]
   Genes: Idnk or LOC103158792

4. phosphogluconate dehydrogenase, endoplasmic reticulum, EC 1.1.1.351, 1.1.1.44
   6-phospho-d-gluconate + NADP+ => co2 + NADPH + d-ribulose 5-phosphate(2-)  (endoplasmic reticulum)
   Genes: Pgd

5. D-Ribose-5-phosphate ketol-isomerase Pentose phosphate pathway EC:5.3.1.6
   alpha-d-ribose 5-phosphate <=> d-ribulose 5-phosphate(2-)  (endoplasmic reticulum)
   Genes: LOC100763768 or Rpia or LOC100774704

6. glucose-6-phosphate dehydrogenase, endoplasmic reticulum
   d-glucose 6-phosphate + NAD+ <=> H+ + 6-phospho-d-glucono-1,5-lactone + NADH  (endoplasmic reticulum)
   Genes: H6pd or G6pd

7. glucose 6-phosphate dehydrogenase, endoplasmic reticulum
   d-glucose 6-phosphate + NADP+ <=> H+ + 6-phospho-d-glucono-1,5-lactone + NADPH  (endoplasmic reticulum)
   Genes: H6pd or G6pd

8. 6-phosphogluconolactonase, endoplasmic reticulum, EC 3.1.1.31
   h2o + 6-phospho-d-glucono-1,5-lactone => H+ + 6-phospho-d-gluconate  (endoplasmic reticulum)
   Genes: H6pd

9. Glucose 6-Phosphate Dehydrogenase, EC 1.1.1.363, 1.1.1.49
   3 NADP+ + 3 d-glucose 6-phosphate => 3 H+ + 3 NADPH + 3 6-phospho-d-glucono-1,5-lactone  (cytosol)
   Genes: G6pd

10. 6-phosphogluconolactonase, EC 3.1.1.31
   h2o + 6-phospho-d-glucono-1,5-lactone => H+ + 6-phospho-d-gluconate  (cytosol)
   Genes: Pgls

11. GAUGE-R10221
   NAD+ + 6-phospho-d-gluconate <=> NADH + co2 + d-ribulose 5-phosphate(2-)  (cytosol)
   Genes: Pgd

12. ribulose 5-phosphate 3-epimerase, EC 5.1.3.1
   d-ribulose 5-phosphate(2-) <=> d-xylulose 5-phosphate(2-)  (cytosol)
   Genes: Rpe

13. transketolase, EC 2.2.1.1
   alpha-d-ribose 5-phosphate + d-xylulose 5-phosphate(2-) <=> glyceraldehyde 3-phosphate + sedoheptulose 7-phosphate  (cytosol)
   Genes: Tktl1 or Tkt or Tktl2

14. transaldolase, EC 2.2.1.2
   glyceraldehyde 3-phosphate + sedoheptulose 7-phosphate <=> d-fructose 6-phosphate + d-erythrose 4-phosphate  (cytosol)
   Genes: Taldo1 or LOC100773203

15. transketolase, EC 2.2.1.1
   d-xylulose 5-phosphate(2-) + d-erythrose 4-phosphate <=> d-fructose 6-phosphate + glyceraldehyde 3-phosphate  (cytosol)
   Genes: Tktl1 or Tkt or Tktl2

16. ribose-5-phosphate isomerase, EC 5.3.1.6
   alpha-d-ribose 5-phosphate <=> d-ribulose 5-phosphate(2-)  (cytosol)
   Genes: LOC100763768 or Rpia or LOC100774704

17. phosphogluconate dehydrogenase, EC 1.1.1.351, 1.1.1.44
   NADP+ + 6-phospho-d-gluconate => co2 + NADPH + d-ribulose 5-phosphate(2-)  (cytosol)
   Genes: Pgd

18. L-gulonate 3-dehydrogenase, EC 1.1.1.45
   NAD+ + l-gulonate <=> H+ + NADH + 3-dehydro-l-gulonate  (cytosol)
   Genes: Cryl1

19. dehydro-L-gulonate decarboxylase, EC 4.1.1.34
   H+ + 3-dehydro-l-gulonate => co2 + l-xylulose  (cytosol)

20. xylulose reductase, EC 1.1.1.10
   H+ + NADPH + l-xylulose <=> NADP+ + xylitol c5h12o5  (cytosol)
   Genes: Dcxr

21. Xylitol:NADP+ Oxidoreductase
   H+ + NADPH + aldehydo-d-xylose <=> NADP+ + xylitol c5h12o5  (cytosol)
   Genes: Akr1b1 or Akr1b8 or LOC100757262 or LOC100758120

22. xylitol dehydrogenase (D-xyulose-forming)
   NAD+ + xylitol c5h12o5 <=> H+ + NADH + d-xylulose  (cytosol)

23. xylulokinase, EC 2.7.1.17
   atp c10h12n5o13p3 + d-xylulose => H+ + adp c10h12n5o10p2 + d-xylulose 5-phosphate(2-)  (cytosol)
   Genes: Xylb

24. phosphopentomutase, EC 5.4.2, 5.4.2.2, 5.4.2.7
   alpha-d-ribose 1-phosphate <=> alpha-d-ribose 5-phosphate  (cytosol)
   Genes: Pgm1 or Pgm2

25. phosphoribosylpyrophosphate synthetase, EC 2.7.6.1
   atp c10h12n5o13p3 + alpha-d-ribose 5-phosphate <=> amp c10h12n5o7p + H+ + 5-phospho-alpha-d-ribose 1-diphosphate  (cytosol)
   Genes: Prps2 or LOC100759137 or Prps1 or LOC100762070

26. 2-Deoxy-D-ribose 1-phosphate 1,5-phosphomutase Pentose phosphate pathway EC:5.4.2.7
   2-deoxy-d-ribose 1-phosphate <=> 2-deoxy-d-ribose 5-phosphate  (cytosol)
   Genes: Pgm2

27. deoxyribose-phosphate aldolase, EC 4.1.2.4
   2-deoxy-d-ribose 5-phosphate => acetaldehyde + glyceraldehyde 3-phosphate  (cytosol)
   Genes: Dera

28. Gluconokinase
   atp c10h12n5o13p3 + d-gluconate => H+ + adp c10h12n5o10p2 + 6-phospho-d-gluconate  (cytosol)
   Genes: Idnk or LOC103158792

Genes: Idnk, LOC103158792, Dera, H6pd, G6pd, Akr1b1, Akr1b8, Pgd, Cryl1, LOC100757262, LOC100758120, Pgls, Pgm1, Pgm2, Prps2, LOC100759137, Prps1, LOC100762070, LOC100763768, Rpia, LOC100774704, Rpe, Taldo1, LOC100773203, Tktl1, Tkt, Tktl2, Xylb, Dcxr